ecModel_batch (SysBioChalmers/EnzymeConstrained_humanModels): Estrogen metabolism (part 1 of 4)
Organism: Homo sapiens
839 reactions and 33 genes.

1. (arm)
   2 H+ + O2 + testosterone -> pmet_HMR_2029  (cytosol)
   Genes: CYP1B1 or CYP1A1 or CYP2U1 or CYP2S1 or CYP3A7-CYP3A51P

2. (No1)
   2.2694e-06 prot_Q16678 [extracellular] + pmet_HMR_2029 [cytosol] -> 19-hydroxytestosterone [cytosol] + H2O [cytosol]
   Genes: CYP1B1

3. (arm)
   19-hydroxytestosterone + 2 H+ + O2 -> pmet_HMR_2030  (cytosol)
   Genes: CYP1B1 or CYP1A1 or CYP2U1 or CYP2S1 or CYP3A7-CYP3A51P

4. (No1)
   2.2694e-06 prot_Q16678 [extracellular] + pmet_HMR_2030 [cytosol] -> 19-oxo-testosterone [cytosol] + 2 H2O [cytosol]
   Genes: CYP1B1

5. (arm)
   19-oxo-testosterone + 2 H+ + O2 -> pmet_HMR_2031  (cytosol)
   Genes: CYP1B1 or CYP1A1 or CYP2U1 or CYP2S1 or CYP3A7-CYP3A51P

6. (No1)
   2.2694e-06 prot_Q16678 [extracellular] + pmet_HMR_2031 [cytosol] -> estradiol-17beta [cytosol] + formate [cytosol] + H2O [cytosol]
   Genes: CYP1B1

7. (arm)
   estradiol-17beta + H+ + NADPH + O2 -> pmet_HMR_2042  (cytosol)
   Genes: CYP1B1 or CYP1A1 or CYP2U1 or CYP2S1

8. (No1)
   2.1786e-05 prot_Q16678 [extracellular] + pmet_HMR_2042 [cytosol] -> 2-hydroxyestradiol-17beta [cytosol] + H2O [cytosol] + NADP+ [cytosol]
   Genes: CYP1B1

9. (arm)
   2-hydroxyestradiol-17beta + SAM -> pmet_HMR_2045  (cytosol)
   Genes: COMT or LRRC51 or TOMT

10. (No1)
   0.00028058 prot_P21964 [extracellular] + pmet_HMR_2045 [cytosol] -> 2-methoxyestradiol-17beta [cytosol] + H+ [cytosol] + SAH [cytosol]
   Genes: COMT

11. (reversible) (arm)
   2-methoxyestradiol-17beta + H+ + SAH -> pmet_HMR_2045_REV  (cytosol)
   Genes: COMT or LRRC51 or TOMT

12. (reversible) (No1)
   0.00028058 prot_P21964 [extracellular] + pmet_HMR_2045_REV [cytosol] -> 2-hydroxyestradiol-17beta [cytosol] + SAM [cytosol]
   Genes: COMT

13. (reversible) (arm)
   2-hydroxyestradiol-17beta + SAM -> pmet_HMR_2044_REV  (cytosol)
   Genes: COMT or LRRC51 or TOMT

14. (reversible) (No1)
   0.00028058 prot_P21964 [extracellular] + pmet_HMR_2044_REV [cytosol] -> 2-hydroxy-3-methoxy-17beta-estradiol [cytosol] + H+ [cytosol] + SAH [cytosol]
   Genes: COMT

15. (arm)
   2-hydroxy-3-methoxy-17beta-estradiol + H+ + SAH -> pmet_HMR_2044  (cytosol)
   Genes: COMT or LRRC51 or TOMT

16. (No1)
   0.00028058 prot_P21964 [extracellular] + pmet_HMR_2044 [cytosol] -> 2-hydroxyestradiol-17beta [cytosol] + SAM [cytosol]
   Genes: COMT

17. (reversible) (No1)
   2-hydroxyestradiol-17beta [cytosol] + H2O2 [cytosol] + 2.9026e-07 prot_P30041 [extracellular] -> 17beta-estradiol-2,3-semiquinone [cytosol] + 2 H+ [cytosol] + H2O [cytosol]
   Genes: PRDX6

18. (No1)
   17beta-estradiol-2,3-semiquinone [cytosol] + 2 H+ [cytosol] + H2O [cytosol] + 1.3275e-08 prot_P30041 [extracellular] -> 2-hydroxyestradiol-17beta [cytosol] + H2O2 [cytosol]
   Genes: PRDX6

19. (No2)
   0.00028058 prot_Q8WZ04 [extracellular] + pmet_HMR_2044 [cytosol] -> 2-hydroxyestradiol-17beta [cytosol] + SAM [cytosol]
   Genes: LRRC51

20. (reversible) (No2)
   0.00028058 prot_Q8WZ04 [extracellular] + pmet_HMR_2044_REV [cytosol] -> 2-hydroxy-3-methoxy-17beta-estradiol [cytosol] + H+ [cytosol] + SAH [cytosol]
   Genes: LRRC51

21. (reversible) (No2)
   0.00028058 prot_Q8WZ04 [extracellular] + pmet_HMR_2045_REV [cytosol] -> 2-hydroxyestradiol-17beta [cytosol] + SAM [cytosol]
   Genes: LRRC51

22. (No2)
   0.00028058 prot_Q8WZ04 [extracellular] + pmet_HMR_2045 [cytosol] -> 2-methoxyestradiol-17beta [cytosol] + H+ [cytosol] + SAH [cytosol]
   Genes: LRRC51

23. (No2)
   2.1786e-05 prot_P04798 [extracellular] + pmet_HMR_2042 [cytosol] -> 2-hydroxyestradiol-17beta [cytosol] + H2O [cytosol] + NADP+ [cytosol]
   Genes: CYP1A1

24. (No3)
   2.1786e-05 prot_Q7Z449 [extracellular] + pmet_HMR_2042 [cytosol] -> 2-hydroxyestradiol-17beta [cytosol] + H2O [cytosol] + NADP+ [cytosol]
   Genes: CYP2U1

25. (No4)
   2.1786e-05 prot_Q96SQ9 [extracellular] + pmet_HMR_2042 [cytosol] -> 2-hydroxyestradiol-17beta [cytosol] + H2O [cytosol] + NADP+ [cytosol]
   Genes: CYP2S1

26. (No2)
   2.2694e-06 prot_P04798 [extracellular] + pmet_HMR_2031 [cytosol] -> estradiol-17beta [cytosol] + formate [cytosol] + H2O [cytosol]
   Genes: CYP1A1

27. (No3)
   2.2694e-06 prot_Q7Z449 [extracellular] + pmet_HMR_2031 [cytosol] -> estradiol-17beta [cytosol] + formate [cytosol] + H2O [cytosol]
   Genes: CYP2U1

28. (No4)
   2.2694e-06 prot_Q96SQ9 [extracellular] + pmet_HMR_2031 [cytosol] -> estradiol-17beta [cytosol] + formate [cytosol] + H2O [cytosol]
   Genes: CYP2S1

29. (No2)
   2.2694e-06 prot_P04798 [extracellular] + pmet_HMR_2030 [cytosol] -> 19-oxo-testosterone [cytosol] + 2 H2O [cytosol]
   Genes: CYP1A1

30. (No3)
   2.2694e-06 prot_Q7Z449 [extracellular] + pmet_HMR_2030 [cytosol] -> 19-oxo-testosterone [cytosol] + 2 H2O [cytosol]
   Genes: CYP2U1

31. (No4)
   2.2694e-06 prot_Q96SQ9 [extracellular] + pmet_HMR_2030 [cytosol] -> 19-oxo-testosterone [cytosol] + 2 H2O [cytosol]
   Genes: CYP2S1

32. (No2)
   2.2694e-06 prot_P04798 [extracellular] + pmet_HMR_2029 [cytosol] -> 19-hydroxytestosterone [cytosol] + H2O [cytosol]
   Genes: CYP1A1

33. (No3)
   2.2694e-06 prot_Q7Z449 [extracellular] + pmet_HMR_2029 [cytosol] -> 19-hydroxytestosterone [cytosol] + H2O [cytosol]
   Genes: CYP2U1

34. (No4)
   2.2694e-06 prot_Q96SQ9 [extracellular] + pmet_HMR_2029 [cytosol] -> 19-hydroxytestosterone [cytosol] + H2O [cytosol]
   Genes: CYP2S1

35. (arm)
   4-androstene-3,17-dione + 2 H+ + O2 -> pmet_HMR_2032  (cytosol)
   Genes: CYP1B1 or CYP1A1 or CYP2U1 or CYP2S1 or CYP3A7-CYP3A51P

36. (No1)
   2.2694e-06 prot_Q16678 [extracellular] + pmet_HMR_2032 [cytosol] -> 19-hydroxyandrostenedione [cytosol] + H2O [cytosol]
   Genes: CYP1B1

37. (arm)
   19-hydroxyandrostenedione + 2 H+ + O2 -> pmet_HMR_2033  (cytosol)
   Genes: CYP1B1 or CYP1A1 or CYP2U1 or CYP2S1 or CYP3A7-CYP3A51P

38. (No1)
   2.2694e-06 prot_Q16678 [extracellular] + pmet_HMR_2033 [cytosol] -> 19-oxoandrostenedione [cytosol] + 2 H2O [cytosol]
   Genes: CYP1B1

39. (arm)
   19-oxoandrostenedione + 2 H+ + O2 -> pmet_HMR_2034  (cytosol)
   Genes: CYP1B1 or CYP1A1 or CYP2U1 or CYP2S1 or CYP3A7-CYP3A51P

40. (No1)
   2.2694e-06 prot_Q16678 [extracellular] + pmet_HMR_2034 [cytosol] -> estrone [cytosol] + formate [cytosol] + H2O [cytosol]
   Genes: CYP1B1

41. (arm)
   estrone + H+ + NADPH -> pmet_HMR_2036  (cytosol)
   Genes: HSD17B6 or HSD17B1 or HSD17B7 or HSD17B12 or HSD17B11 or HSD17B8

42. (No1)
   4.7893e-05 prot_O14756 [extracellular] + pmet_HMR_2036 [cytosol] -> estradiol-17beta [cytosol] + NADP+ [cytosol]
   Genes: HSD17B6

43. (No2)
   4.7893e-05 prot_P14061 [extracellular] + pmet_HMR_2036 [cytosol] -> estradiol-17beta [cytosol] + NADP+ [cytosol]
   Genes: HSD17B1

44. (No3)
   4.7893e-05 prot_P56937 [extracellular] + pmet_HMR_2036 [cytosol] -> estradiol-17beta [cytosol] + NADP+ [cytosol]
   Genes: HSD17B7

45. (No4)
   1.5518e-06 prot_Q53GQ0 [extracellular] + pmet_HMR_2036 [cytosol] -> estradiol-17beta [cytosol] + NADP+ [cytosol]
   Genes: HSD17B12

46. (No5)
   4.7893e-05 prot_Q8NBQ5 [extracellular] + pmet_HMR_2036 [cytosol] -> estradiol-17beta [cytosol] + NADP+ [cytosol]
   Genes: HSD17B11

47. (No6)
   1.5518e-06 prot_Q92506 [extracellular] + pmet_HMR_2036 [cytosol] -> estradiol-17beta [cytosol] + NADP+ [cytosol]
   Genes: HSD17B8

48. (arm)
   estrone + H+ + NADPH + O2 -> pmet_HMR_2053  (cytosol)
   Genes: CYP1B1 or CYP1A1 or CYP2U1 or CYP2S1

49. (No1)
   2.1786e-05 prot_Q16678 [extracellular] + pmet_HMR_2053 [cytosol] -> 16alpha-hydroxyestrone [cytosol] + H2O [cytosol] + NADP+ [cytosol]
   Genes: CYP1B1

50. (No2)
   2.1786e-05 prot_P04798 [extracellular] + pmet_HMR_2053 [cytosol] -> 16alpha-hydroxyestrone [cytosol] + H2O [cytosol] + NADP+ [cytosol]
   Genes: CYP1A1

51. (No3)
   2.1786e-05 prot_Q7Z449 [extracellular] + pmet_HMR_2053 [cytosol] -> 16alpha-hydroxyestrone [cytosol] + H2O [cytosol] + NADP+ [cytosol]
   Genes: CYP2U1

52. (No4)
   2.1786e-05 prot_Q96SQ9 [extracellular] + pmet_HMR_2053 [cytosol] -> 16alpha-hydroxyestrone [cytosol] + H2O [cytosol] + NADP+ [cytosol]
   Genes: CYP2S1

53. (No2)
   2.2694e-06 prot_P04798 [extracellular] + pmet_HMR_2034 [cytosol] -> estrone [cytosol] + formate [cytosol] + H2O [cytosol]
   Genes: CYP1A1

54. (No3)
   2.2694e-06 prot_Q7Z449 [extracellular] + pmet_HMR_2034 [cytosol] -> estrone [cytosol] + formate [cytosol] + H2O [cytosol]
   Genes: CYP2U1

55. (No4)
   2.2694e-06 prot_Q96SQ9 [extracellular] + pmet_HMR_2034 [cytosol] -> estrone [cytosol] + formate [cytosol] + H2O [cytosol]
   Genes: CYP2S1

56. (No2)
   2.2694e-06 prot_P04798 [extracellular] + pmet_HMR_2033 [cytosol] -> 19-oxoandrostenedione [cytosol] + 2 H2O [cytosol]
   Genes: CYP1A1

57. (No3)
   2.2694e-06 prot_Q7Z449 [extracellular] + pmet_HMR_2033 [cytosol] -> 19-oxoandrostenedione [cytosol] + 2 H2O [cytosol]
   Genes: CYP2U1

58. (No4)
   2.2694e-06 prot_Q96SQ9 [extracellular] + pmet_HMR_2033 [cytosol] -> 19-oxoandrostenedione [cytosol] + 2 H2O [cytosol]
   Genes: CYP2S1

59. (No2)
   2.2694e-06 prot_P04798 [extracellular] + pmet_HMR_2032 [cytosol] -> 19-hydroxyandrostenedione [cytosol] + H2O [cytosol]
   Genes: CYP1A1

60. (No3)
   2.2694e-06 prot_Q7Z449 [extracellular] + pmet_HMR_2032 [cytosol] -> 19-hydroxyandrostenedione [cytosol] + H2O [cytosol]
   Genes: CYP2U1

61. (No4)
   2.2694e-06 prot_Q96SQ9 [extracellular] + pmet_HMR_2032 [cytosol] -> 19-hydroxyandrostenedione [cytosol] + H2O [cytosol]
   Genes: CYP2S1

62. (arm)
   estrone 3-sulfate + H2O -> pmet_HMR_2038  (cytosol)
   Genes: ARSD or STS or ARSL

63. (No1)
   pmet_HMR_2038 [cytosol] + 1.6534e-05 prot_P51689 [extracellular] -> estrone [cytosol] + H+ [cytosol] + sulfate [cytosol]
   Genes: ARSD

64. (No2)
   4.2867e-05 prot_P08842 [extracellular] + pmet_HMR_2038 [cytosol] -> estrone [cytosol] + H+ [cytosol] + sulfate [cytosol]
   Genes: STS

65. (No3)
   pmet_HMR_2038 [cytosol] + 1.6534e-05 prot_P51690 [extracellular] -> estrone [cytosol] + H+ [cytosol] + sulfate [cytosol]
   Genes: ARSL

66. (arm)
   estradiol-17beta + H+ + NADPH + O2 -> pmet_HMR_2043  (endoplasmic reticulum)
   Genes: CYP1B1 or CYP1A1 or CYP2U1 or CYP2S1

67. (No1)
   2.1786e-05 prot_Q16678 [extracellular] + pmet_HMR_2043 [endoplasmic reticulum] -> 2-hydroxyestradiol-17beta [endoplasmic reticulum] + H2O [endoplasmic reticulum] + NADP+ [endoplasmic reticulum]
   Genes: CYP1B1

68. (No2)
   2.1786e-05 prot_P04798 [extracellular] + pmet_HMR_2043 [endoplasmic reticulum] -> 2-hydroxyestradiol-17beta [endoplasmic reticulum] + H2O [endoplasmic reticulum] + NADP+ [endoplasmic reticulum]
   Genes: CYP1A1

69. (No3)
   2.1786e-05 prot_Q7Z449 [extracellular] + pmet_HMR_2043 [endoplasmic reticulum] -> 2-hydroxyestradiol-17beta [endoplasmic reticulum] + H2O [endoplasmic reticulum] + NADP+ [endoplasmic reticulum]
   Genes: CYP2U1

70. (No4)
   2.1786e-05 prot_Q96SQ9 [extracellular] + pmet_HMR_2043 [endoplasmic reticulum] -> 2-hydroxyestradiol-17beta [endoplasmic reticulum] + H2O [endoplasmic reticulum] + NADP+ [endoplasmic reticulum]
   Genes: CYP2S1

71. (arm)
   estrone + H+ + NADPH + O2 -> pmet_HMR_2054  (endoplasmic reticulum)
   Genes: CYP1B1 or CYP1A1 or CYP2U1 or CYP2S1

72. (No1)
   2.1786e-05 prot_Q16678 [extracellular] + pmet_HMR_2054 [endoplasmic reticulum] -> 16alpha-hydroxyestrone [endoplasmic reticulum] + H2O [endoplasmic reticulum] + NADP+ [endoplasmic reticulum]
   Genes: CYP1B1

73. (No2)
   2.1786e-05 prot_P04798 [extracellular] + pmet_HMR_2054 [endoplasmic reticulum] -> 16alpha-hydroxyestrone [endoplasmic reticulum] + H2O [endoplasmic reticulum] + NADP+ [endoplasmic reticulum]
   Genes: CYP1A1

74. (No3)
   2.1786e-05 prot_Q7Z449 [extracellular] + pmet_HMR_2054 [endoplasmic reticulum] -> 16alpha-hydroxyestrone [endoplasmic reticulum] + H2O [endoplasmic reticulum] + NADP+ [endoplasmic reticulum]
   Genes: CYP2U1

75. (No4)
   2.1786e-05 prot_Q96SQ9 [extracellular] + pmet_HMR_2054 [endoplasmic reticulum] -> 16alpha-hydroxyestrone [endoplasmic reticulum] + H2O [endoplasmic reticulum] + NADP+ [endoplasmic reticulum]
   Genes: CYP2S1

76. (arm)
   4-hydroxy-17beta-estradiol + SAM -> pmet_HMR_2048  (cytosol)
   Genes: COMT or LRRC51 or TOMT

77. (No1)
   0.00028058 prot_P21964 [extracellular] + pmet_HMR_2048 [cytosol] -> 4-methoxy-17beta-estradiol [cytosol] + H+ [cytosol] + SAH [cytosol]
   Genes: COMT

78. (reversible) (arm)
   4-methoxy-17beta-estradiol + H+ + SAH -> pmet_HMR_2048_REV  (cytosol)
   Genes: COMT or LRRC51 or TOMT

79. (reversible) (No1)
   0.00028058 prot_P21964 [extracellular] + pmet_HMR_2048_REV [cytosol] -> 4-hydroxy-17beta-estradiol [cytosol] + SAM [cytosol]
   Genes: COMT

80. (reversible) (No1)
   4-hydroxy-17beta-estradiol [cytosol] + H2O2 [cytosol] + 2.9026e-07 prot_P30041 [extracellular] -> 17beta-estradiol-3,4-semiquinone [cytosol] + 2 H2O [cytosol]
   Genes: PRDX6

81. (No1)
   17beta-estradiol-3,4-semiquinone [cytosol] + 2 H2O [cytosol] + 1.3275e-08 prot_P30041 [extracellular] -> 4-hydroxy-17beta-estradiol [cytosol] + H2O2 [cytosol]
   Genes: PRDX6

82. (reversible) (No2)
   0.00028058 prot_Q8WZ04 [extracellular] + pmet_HMR_2048_REV [cytosol] -> 4-hydroxy-17beta-estradiol [cytosol] + SAM [cytosol]
   Genes: LRRC51

83. (No2)
   0.00028058 prot_Q8WZ04 [extracellular] + pmet_HMR_2048 [cytosol] -> 4-methoxy-17beta-estradiol [cytosol] + H+ [cytosol] + SAH [cytosol]
   Genes: LRRC51

84. (arm)
   4-hydroxyestrone + SAM -> pmet_HMR_2052  (cytosol)
   Genes: COMT or LRRC51 or TOMT

85. (No1)
   0.00028058 prot_P21964 [extracellular] + pmet_HMR_2052 [cytosol] -> 4-methoxyestrone [cytosol] + H+ [cytosol] + SAH [cytosol]
   Genes: COMT

86. (reversible) (arm)
   4-methoxyestrone + H+ + SAH -> pmet_HMR_2052_REV  (cytosol)
   Genes: COMT or LRRC51 or TOMT

87. (reversible) (No1)
   0.00028058 prot_P21964 [extracellular] + pmet_HMR_2052_REV [cytosol] -> 4-hydroxyestrone [cytosol] + SAM [cytosol]
   Genes: COMT

88. (No1)
   4-hydroxyestrone [cytosol] + H2O2 [cytosol] + 2.9026e-07 prot_P30041 [extracellular] -> estrone-3,4-semiquinone [cytosol] + 2 H+ [cytosol] + H2O [cytosol]
   Genes: PRDX6

89. (reversible) (No1)
   estrone-3,4-semiquinone [cytosol] + 2 H+ [cytosol] + H2O [cytosol] + 1.3275e-08 prot_P30041 [extracellular] -> 4-hydroxyestrone [cytosol] + H2O2 [cytosol]
   Genes: PRDX6

90. (reversible) (No2)
   0.00028058 prot_Q8WZ04 [extracellular] + pmet_HMR_2052_REV [cytosol] -> 4-hydroxyestrone [cytosol] + SAM [cytosol]
   Genes: LRRC51

91. (No2)
   0.00028058 prot_Q8WZ04 [extracellular] + pmet_HMR_2052 [cytosol] -> 4-methoxyestrone [cytosol] + H+ [cytosol] + SAH [cytosol]
   Genes: LRRC51

92. (arm)
   2-hydroxyestrone + SAM -> pmet_HMR_2058  (cytosol)
   Genes: COMT or LRRC51 or TOMT

93. (No1)
   0.00028058 prot_P21964 [extracellular] + pmet_HMR_2058 [cytosol] -> 2-methoxyestrone [cytosol] + H+ [cytosol] + SAH [cytosol]
   Genes: COMT

94. (reversible) (arm)
   2-methoxyestrone + H+ + SAH -> pmet_HMR_2058_REV  (cytosol)
   Genes: COMT or LRRC51 or TOMT

95. (reversible) (No1)
   0.00028058 prot_P21964 [extracellular] + pmet_HMR_2058_REV [cytosol] -> 2-hydroxyestrone [cytosol] + SAM [cytosol]
   Genes: COMT

96. (No1)
   2-hydroxyestrone [cytosol] + H2O2 [cytosol] + 2.9026e-07 prot_P30041 [extracellular] -> estrone-2,3-semiquinone [cytosol] + 2 H+ [cytosol] + H2O [cytosol]
   Genes: PRDX6

97. (reversible) (No1)
   estrone-2,3-semiquinone [cytosol] + 2 H+ [cytosol] + H2O [cytosol] + 1.3275e-08 prot_P30041 [extracellular] -> 2-hydroxyestrone [cytosol] + H2O2 [cytosol]
   Genes: PRDX6

98. (reversible) (arm)
   2-hydroxyestrone + SAM -> pmet_HMR_2060_REV  (cytosol)
   Genes: COMT or LRRC51 or TOMT

99. (reversible) (No1)
   0.00028058 prot_P21964 [extracellular] + pmet_HMR_2060_REV [cytosol] -> 2-hydroxy-3-methoxyestrone [cytosol] + H+ [cytosol] + SAH [cytosol]
   Genes: COMT

100. (arm)
   2-hydroxy-3-methoxyestrone + H+ + SAH -> pmet_HMR_2060  (cytosol)
   Genes: COMT or LRRC51 or TOMT

101. (No1)
   0.00028058 prot_P21964 [extracellular] + pmet_HMR_2060 [cytosol] -> 2-hydroxyestrone [cytosol] + SAM [cytosol]
   Genes: COMT

102. (No2)
   0.00028058 prot_Q8WZ04 [extracellular] + pmet_HMR_2060 [cytosol] -> 2-hydroxyestrone [cytosol] + SAM [cytosol]
   Genes: LRRC51

103. (reversible) (No2)
   0.00028058 prot_Q8WZ04 [extracellular] + pmet_HMR_2060_REV [cytosol] -> 2-hydroxy-3-methoxyestrone [cytosol] + H+ [cytosol] + SAH [cytosol]
   Genes: LRRC51

104. (reversible) (No2)
   0.00028058 prot_Q8WZ04 [extracellular] + pmet_HMR_2058_REV [cytosol] -> 2-hydroxyestrone [cytosol] + SAM [cytosol]
   Genes: LRRC51

105. (No2)
   0.00028058 prot_Q8WZ04 [extracellular] + pmet_HMR_2058 [cytosol] -> 2-methoxyestrone [cytosol] + H+ [cytosol] + SAH [cytosol]
   Genes: LRRC51

106. (arm)
   2-hydroxyestrone + SAM -> pmet_HMR_2059  (endoplasmic reticulum)
   Genes: COMT or LRRC51 or TOMT

107. (No1)
   0.00028058 prot_P21964 [extracellular] + pmet_HMR_2059 [endoplasmic reticulum] -> 2-methoxyestrone [endoplasmic reticulum] + H+ [endoplasmic reticulum] + SAH [endoplasmic reticulum]
   Genes: COMT

108. (reversible) (arm)
   2-methoxyestrone + H+ + SAH -> pmet_HMR_2059_REV  (endoplasmic reticulum)
   Genes: COMT or LRRC51 or TOMT

109. (reversible) (No1)
   0.00028058 prot_P21964 [extracellular] + pmet_HMR_2059_REV [endoplasmic reticulum] -> 2-hydroxyestrone [endoplasmic reticulum] + SAM [endoplasmic reticulum]
   Genes: COMT

110. (No1)
   2-hydroxyestrone [endoplasmic reticulum] + H2O2 [endoplasmic reticulum] + 2.9026e-07 prot_P30041 [extracellular] -> estrone-2,3-semiquinone [endoplasmic reticulum] + 2 H+ [endoplasmic reticulum] + H2O [endoplasmic reticulum]
   Genes: PRDX6

111. (reversible) (No1)
   estrone-2,3-semiquinone [endoplasmic reticulum] + 2 H+ [endoplasmic reticulum] + H2O [endoplasmic reticulum] + 1.3275e-08 prot_P30041 [extracellular] -> 2-hydroxyestrone [endoplasmic reticulum] + H2O2 [endoplasmic reticulum]
   Genes: PRDX6

112. (reversible) (No2)
   0.00028058 prot_Q8WZ04 [extracellular] + pmet_HMR_2059_REV [endoplasmic reticulum] -> 2-hydroxyestrone [endoplasmic reticulum] + SAM [endoplasmic reticulum]
   Genes: LRRC51

113. (No2)
   0.00028058 prot_Q8WZ04 [extracellular] + pmet_HMR_2059 [endoplasmic reticulum] -> 2-methoxyestrone [endoplasmic reticulum] + H+ [endoplasmic reticulum] + SAH [endoplasmic reticulum]
   Genes: LRRC51

114. (arm)
   2-hydroxyestrone-1-S-glutathione -> pmet_HMR_2068  (cytosol)
   Genes: MGST1 or GSTP1 or MGST2 or GSTT2 or GSTZ1 or GSTT2B or GSTM1 or GSTM3 or MGST3 or GSTO1 or GSTM4 or GSTA4 or GSTK1 or GSTM2 or GSTA1

115. (No1)
   2.8935e-08 prot_P10620 [extracellular] + pmet_HMR_2068 [cytosol] -> estrone-2,3-quinone [cytosol] + GSH [cytosol]
   Genes: MGST1

116. (reversible) (arm)
   estrone-2,3-quinone + GSH -> pmet_HMR_2068_REV  (cytosol)
   Genes: MGST1 or GSTP1 or MGST2 or GSTT2 or GSTZ1 or GSTT2B or GSTM1 or GSTM3 or MGST3 or GSTO1 or GSTM4 or GSTA4 or GSTK1 or GSTM2 or GSTA1

117. (reversible) (No1)
   2.0276e-07 prot_P10620 [extracellular] + pmet_HMR_2068_REV [cytosol] -> 2-hydroxyestrone-1-S-glutathione [cytosol]
   Genes: MGST1

118. (reversible) (No2)
   2.0276e-07 prot_P09211 [extracellular] + pmet_HMR_2068_REV [cytosol] -> 2-hydroxyestrone-1-S-glutathione [cytosol]
   Genes: GSTP1

119. (reversible) (No3)
   2.0276e-07 prot_Q99735 [extracellular] + pmet_HMR_2068_REV [cytosol] -> 2-hydroxyestrone-1-S-glutathione [cytosol]
   Genes: MGST2

120. (reversible) (No4)
   2.0276e-07 prot_O43708 [extracellular] + pmet_HMR_2068_REV [cytosol] -> 2-hydroxyestrone-1-S-glutathione [cytosol]
   Genes: GSTZ1

121. (reversible) (No5)
   2.0276e-07 prot_P0CG30 [extracellular] + pmet_HMR_2068_REV [cytosol] -> 2-hydroxyestrone-1-S-glutathione [cytosol]
   Genes: GSTT2B

122. (reversible) (No6)
   2.0276e-07 prot_P09488 [extracellular] + pmet_HMR_2068_REV [cytosol] -> 2-hydroxyestrone-1-S-glutathione [cytosol]
   Genes: GSTM1

123. (reversible) (No7)
   2.0276e-07 prot_P21266 [extracellular] + pmet_HMR_2068_REV [cytosol] -> 2-hydroxyestrone-1-S-glutathione [cytosol]
   Genes: GSTM3

124. (reversible) (No8)
   2.0276e-07 prot_O14880 [extracellular] + pmet_HMR_2068_REV [cytosol] -> 2-hydroxyestrone-1-S-glutathione [cytosol]
   Genes: MGST3

125. (reversible) (No9)
   2.0276e-07 prot_P78417 [extracellular] + pmet_HMR_2068_REV [cytosol] -> 2-hydroxyestrone-1-S-glutathione [cytosol]
   Genes: GSTO1

126. (reversible) (No10)
   2.0276e-07 prot_Q03013 [extracellular] + pmet_HMR_2068_REV [cytosol] -> 2-hydroxyestrone-1-S-glutathione [cytosol]
   Genes: GSTM4

127. (reversible) (No11)
   2.0276e-07 prot_O15217 [extracellular] + pmet_HMR_2068_REV [cytosol] -> 2-hydroxyestrone-1-S-glutathione [cytosol]
   Genes: GSTA4

128. (reversible) (No12)
   2.0276e-07 prot_Q9Y2Q3 [extracellular] + pmet_HMR_2068_REV [cytosol] -> 2-hydroxyestrone-1-S-glutathione [cytosol]
   Genes: GSTK1

129. (reversible) (No13)
   2.0276e-07 prot_P28161 [extracellular] + pmet_HMR_2068_REV [cytosol] -> 2-hydroxyestrone-1-S-glutathione [cytosol]
   Genes: GSTM2

130. (reversible) (No14)
   2.0276e-07 prot_P08263 [extracellular] + pmet_HMR_2068_REV [cytosol] -> 2-hydroxyestrone-1-S-glutathione [cytosol]
   Genes: GSTA1

131. (reversible) (arm)
   estrone-2,3-quinone + GSH -> pmet_HMR_2072_REV  (cytosol)
   Genes: MGST1 or GSTP1 or MGST2 or GSTT2 or GSTZ1 or GSTT2B or GSTM1 or GSTM3 or MGST3 or GSTO1 or GSTM4 or GSTA4 or GSTK1 or GSTM2 or GSTA1

132. (reversible) (No1)
   2.0276e-07 prot_P10620 [extracellular] + pmet_HMR_2072_REV [cytosol] -> 2-hydroxyestrone-4-S-glutathione [cytosol]
   Genes: MGST1

133. (arm)
   2-hydroxyestrone-4-S-glutathione -> pmet_HMR_2072  (cytosol)
   Genes: MGST1 or GSTP1 or MGST2 or GSTT2 or GSTZ1 or GSTT2B or GSTM1 or GSTM3 or MGST3 or GSTO1 or GSTM4 or GSTA4 or GSTK1 or GSTM2 or GSTA1

134. (No1)
   2.8935e-08 prot_P10620 [extracellular] + pmet_HMR_2072 [cytosol] -> estrone-2,3-quinone [cytosol] + GSH [cytosol]
   Genes: MGST1

135. (arm)
   17beta-estradiol-3,4-quinone + GSH -> pmet_HMR_2095  (cytosol)
   Genes: MGST1 or GSTP1 or MGST2 or GSTT2 or GSTZ1 or GSTT2B or GSTM1 or GSTM3 or MGST3 or GSTO1 or GSTM4 or GSTA4 or GSTK1 or GSTM2 or GSTA1

136. (No1)
   2.0276e-07 prot_P10620 [extracellular] + pmet_HMR_2095 [cytosol] -> 4-hydroxy-17beta-estradiol-2-S-glutathione [cytosol]
   Genes: MGST1

137. (reversible) (arm)
   4-hydroxy-17beta-estradiol-2-S-glutathione -> pmet_HMR_2095_REV  (cytosol)
   Genes: MGST1 or GSTP1 or MGST2 or GSTT2 or GSTZ1 or GSTT2B or GSTM1 or GSTM3 or MGST3 or GSTO1 or GSTM4 or GSTA4 or GSTK1 or GSTM2 or GSTA1

138. (reversible) (No1)
   2.8935e-08 prot_P10620 [extracellular] + pmet_HMR_2095_REV [cytosol] -> 17beta-estradiol-3,4-quinone [cytosol] + GSH [cytosol]
   Genes: MGST1

139. (arm)
   17beta-estradiol-2,3-quinone + GSH -> pmet_HMR_2106  (cytosol)
   Genes: MGST1 or GSTP1 or MGST2 or GSTT2 or GSTZ1 or GSTT2B or GSTM1 or GSTM3 or MGST3 or GSTO1 or GSTM4 or GSTA4 or GSTK1 or GSTM2 or GSTA1

140. (No1)
   2.0276e-07 prot_P10620 [extracellular] + pmet_HMR_2106 [cytosol] -> 2-hydroxy-17beta-estradiol-4-S-glutathione [cytosol]
   Genes: MGST1

141. (reversible) (arm)
   2-hydroxy-17beta-estradiol-4-S-glutathione -> pmet_HMR_2106_REV  (cytosol)
   Genes: MGST1 or GSTP1 or MGST2 or GSTT2 or GSTZ1 or GSTT2B or GSTM1 or GSTM3 or MGST3 or GSTO1 or GSTM4 or GSTA4 or GSTK1 or GSTM2 or GSTA1

142. (reversible) (No1)
   2.8935e-08 prot_P10620 [extracellular] + pmet_HMR_2106_REV [cytosol] -> 17beta-estradiol-2,3-quinone [cytosol] + GSH [cytosol]
   Genes: MGST1

143. (arm)
   17beta-estradiol-2,3-quinone + GSH -> pmet_HMR_2110  (cytosol)
   Genes: MGST1 or GSTP1 or MGST2 or GSTT2 or GSTZ1 or GSTT2B or GSTM1 or GSTM3 or MGST3 or GSTO1 or GSTM4 or GSTA4 or GSTK1 or GSTM2 or GSTA1

144. (No1)
   2.0276e-07 prot_P10620 [extracellular] + pmet_HMR_2110 [cytosol] -> 2-hydroxy-17beta-estradiol-1-S-glutathione [cytosol]
   Genes: MGST1

145. (reversible) (arm)
   2-hydroxy-17beta-estradiol-1-S-glutathione -> pmet_HMR_2110_REV  (cytosol)
   Genes: MGST1 or GSTP1 or MGST2 or GSTT2 or GSTZ1 or GSTT2B or GSTM1 or GSTM3 or MGST3 or GSTO1 or GSTM4 or GSTA4 or GSTK1 or GSTM2 or GSTA1

146. (reversible) (No1)
   2.8935e-08 prot_P10620 [extracellular] + pmet_HMR_2110_REV [cytosol] -> 17beta-estradiol-2,3-quinone [cytosol] + GSH [cytosol]
   Genes: MGST1

147. (reversible) (arm)
   estrone-3,4-quinone + GSH -> pmet_HMR_2083_REV  (cytosol)
   Genes: MGST1 or GSTP1 or MGST2 or GSTT2 or GSTZ1 or GSTT2B or GSTM1 or GSTM3 or MGST3 or GSTO1 or GSTM4 or GSTA4 or GSTK1 or GSTM2 or GSTA1

148. (reversible) (No1)
   2.0276e-07 prot_P10620 [extracellular] + pmet_HMR_2083_REV [cytosol] -> 4-hydroxyestrone-2-S-glutathione [cytosol]
   Genes: MGST1

149. (arm)
   4-hydroxyestrone-2-S-glutathione -> pmet_HMR_2083  (cytosol)
   Genes: MGST1 or GSTP1 or MGST2 or GSTT2 or GSTZ1 or GSTT2B or GSTM1 or GSTM3 or MGST3 or GSTO1 or GSTM4 or GSTA4 or GSTK1 or GSTM2 or GSTA1

150. (No1)
   2.8935e-08 prot_P10620 [extracellular] + pmet_HMR_2083 [cytosol] -> estrone-3,4-quinone [cytosol] + GSH [cytosol]
   Genes: MGST1

151. (No2)
   2.8935e-08 prot_P09211 [extracellular] + pmet_HMR_2083 [cytosol] -> estrone-3,4-quinone [cytosol] + GSH [cytosol]
   Genes: GSTP1

152. (No3)
   2.8935e-08 prot_Q99735 [extracellular] + pmet_HMR_2083 [cytosol] -> estrone-3,4-quinone [cytosol] + GSH [cytosol]
   Genes: MGST2

153. (No4)
   2.8935e-08 prot_O43708 [extracellular] + pmet_HMR_2083 [cytosol] -> estrone-3,4-quinone [cytosol] + GSH [cytosol]
   Genes: GSTZ1

154. (No5)
   2.8935e-08 prot_P0CG30 [extracellular] + pmet_HMR_2083 [cytosol] -> estrone-3,4-quinone [cytosol] + GSH [cytosol]
   Genes: GSTT2B

155. (No6)
   2.8935e-08 prot_P09488 [extracellular] + pmet_HMR_2083 [cytosol] -> estrone-3,4-quinone [cytosol] + GSH [cytosol]
   Genes: GSTM1

156. (No7)
   2.8935e-08 prot_P21266 [extracellular] + pmet_HMR_2083 [cytosol] -> estrone-3,4-quinone [cytosol] + GSH [cytosol]
   Genes: GSTM3

157. (No8)
   2.8935e-08 prot_O14880 [extracellular] + pmet_HMR_2083 [cytosol] -> estrone-3,4-quinone [cytosol] + GSH [cytosol]
   Genes: MGST3

158. (No9)
   2.8935e-08 prot_P78417 [extracellular] + pmet_HMR_2083 [cytosol] -> estrone-3,4-quinone [cytosol] + GSH [cytosol]
   Genes: GSTO1

159. (No10)
   2.8935e-08 prot_Q03013 [extracellular] + pmet_HMR_2083 [cytosol] -> estrone-3,4-quinone [cytosol] + GSH [cytosol]
   Genes: GSTM4

160. (No11)
   2.8935e-08 prot_O15217 [extracellular] + pmet_HMR_2083 [cytosol] -> estrone-3,4-quinone [cytosol] + GSH [cytosol]
   Genes: GSTA4

161. (No12)
   2.8935e-08 prot_Q9Y2Q3 [extracellular] + pmet_HMR_2083 [cytosol] -> estrone-3,4-quinone [cytosol] + GSH [cytosol]
   Genes: GSTK1

162. (No13)
   2.8935e-08 prot_P28161 [extracellular] + pmet_HMR_2083 [cytosol] -> estrone-3,4-quinone [cytosol] + GSH [cytosol]
   Genes: GSTM2

163. (No14)
   2.8935e-08 prot_P08263 [extracellular] + pmet_HMR_2083 [cytosol] -> estrone-3,4-quinone [cytosol] + GSH [cytosol]
   Genes: GSTA1

164. (reversible) (No2)
   2.0276e-07 prot_P09211 [extracellular] + pmet_HMR_2083_REV [cytosol] -> 4-hydroxyestrone-2-S-glutathione [cytosol]
   Genes: GSTP1

165. (reversible) (No3)
   2.0276e-07 prot_Q99735 [extracellular] + pmet_HMR_2083_REV [cytosol] -> 4-hydroxyestrone-2-S-glutathione [cytosol]
   Genes: MGST2

166. (reversible) (No4)
   2.0276e-07 prot_O43708 [extracellular] + pmet_HMR_2083_REV [cytosol] -> 4-hydroxyestrone-2-S-glutathione [cytosol]
   Genes: GSTZ1

167. (reversible) (No5)
   2.0276e-07 prot_P0CG30 [extracellular] + pmet_HMR_2083_REV [cytosol] -> 4-hydroxyestrone-2-S-glutathione [cytosol]
   Genes: GSTT2B

168. (reversible) (No6)
   2.0276e-07 prot_P09488 [extracellular] + pmet_HMR_2083_REV [cytosol] -> 4-hydroxyestrone-2-S-glutathione [cytosol]
   Genes: GSTM1

169. (reversible) (No7)
   2.0276e-07 prot_P21266 [extracellular] + pmet_HMR_2083_REV [cytosol] -> 4-hydroxyestrone-2-S-glutathione [cytosol]
   Genes: GSTM3

170. (reversible) (No8)
   2.0276e-07 prot_O14880 [extracellular] + pmet_HMR_2083_REV [cytosol] -> 4-hydroxyestrone-2-S-glutathione [cytosol]
   Genes: MGST3

171. (reversible) (No9)
   2.0276e-07 prot_P78417 [extracellular] + pmet_HMR_2083_REV [cytosol] -> 4-hydroxyestrone-2-S-glutathione [cytosol]
   Genes: GSTO1

172. (reversible) (No10)
   2.0276e-07 prot_Q03013 [extracellular] + pmet_HMR_2083_REV [cytosol] -> 4-hydroxyestrone-2-S-glutathione [cytosol]
   Genes: GSTM4

173. (reversible) (No11)
   2.0276e-07 prot_O15217 [extracellular] + pmet_HMR_2083_REV [cytosol] -> 4-hydroxyestrone-2-S-glutathione [cytosol]
   Genes: GSTA4

174. (reversible) (No12)
   2.0276e-07 prot_Q9Y2Q3 [extracellular] + pmet_HMR_2083_REV [cytosol] -> 4-hydroxyestrone-2-S-glutathione [cytosol]
   Genes: GSTK1

175. (reversible) (No13)
   2.0276e-07 prot_P28161 [extracellular] + pmet_HMR_2083_REV [cytosol] -> 4-hydroxyestrone-2-S-glutathione [cytosol]
   Genes: GSTM2

176. (reversible) (No14)
   2.0276e-07 prot_P08263 [extracellular] + pmet_HMR_2083_REV [cytosol] -> 4-hydroxyestrone-2-S-glutathione [cytosol]
   Genes: GSTA1

177. (reversible) (No2)
   2.8935e-08 prot_P09211 [extracellular] + pmet_HMR_2110_REV [cytosol] -> 17beta-estradiol-2,3-quinone [cytosol] + GSH [cytosol]
   Genes: GSTP1

178. (reversible) (No3)
   2.8935e-08 prot_Q99735 [extracellular] + pmet_HMR_2110_REV [cytosol] -> 17beta-estradiol-2,3-quinone [cytosol] + GSH [cytosol]
   Genes: MGST2

179. (reversible) (No4)
   2.8935e-08 prot_O43708 [extracellular] + pmet_HMR_2110_REV [cytosol] -> 17beta-estradiol-2,3-quinone [cytosol] + GSH [cytosol]
   Genes: GSTZ1

180. (reversible) (No5)
   2.8935e-08 prot_P0CG30 [extracellular] + pmet_HMR_2110_REV [cytosol] -> 17beta-estradiol-2,3-quinone [cytosol] + GSH [cytosol]
   Genes: GSTT2B

181. (reversible) (No6)
   2.8935e-08 prot_P09488 [extracellular] + pmet_HMR_2110_REV [cytosol] -> 17beta-estradiol-2,3-quinone [cytosol] + GSH [cytosol]
   Genes: GSTM1

182. (reversible) (No7)
   2.8935e-08 prot_P21266 [extracellular] + pmet_HMR_2110_REV [cytosol] -> 17beta-estradiol-2,3-quinone [cytosol] + GSH [cytosol]
   Genes: GSTM3

183. (reversible) (No8)
   2.8935e-08 prot_O14880 [extracellular] + pmet_HMR_2110_REV [cytosol] -> 17beta-estradiol-2,3-quinone [cytosol] + GSH [cytosol]
   Genes: MGST3

184. (reversible) (No9)
   2.8935e-08 prot_P78417 [extracellular] + pmet_HMR_2110_REV [cytosol] -> 17beta-estradiol-2,3-quinone [cytosol] + GSH [cytosol]
   Genes: GSTO1

185. (reversible) (No10)
   2.8935e-08 prot_Q03013 [extracellular] + pmet_HMR_2110_REV [cytosol] -> 17beta-estradiol-2,3-quinone [cytosol] + GSH [cytosol]
   Genes: GSTM4

186. (reversible) (No11)
   2.8935e-08 prot_O15217 [extracellular] + pmet_HMR_2110_REV [cytosol] -> 17beta-estradiol-2,3-quinone [cytosol] + GSH [cytosol]
   Genes: GSTA4

187. (reversible) (No12)
   2.8935e-08 prot_Q9Y2Q3 [extracellular] + pmet_HMR_2110_REV [cytosol] -> 17beta-estradiol-2,3-quinone [cytosol] + GSH [cytosol]
   Genes: GSTK1

188. (reversible) (No13)
   2.8935e-08 prot_P28161 [extracellular] + pmet_HMR_2110_REV [cytosol] -> 17beta-estradiol-2,3-quinone [cytosol] + GSH [cytosol]
   Genes: GSTM2

189. (reversible) (No14)
   2.8935e-08 prot_P08263 [extracellular] + pmet_HMR_2110_REV [cytosol] -> 17beta-estradiol-2,3-quinone [cytosol] + GSH [cytosol]
   Genes: GSTA1

190. (No2)
   2.0276e-07 prot_P09211 [extracellular] + pmet_HMR_2110 [cytosol] -> 2-hydroxy-17beta-estradiol-1-S-glutathione [cytosol]
   Genes: GSTP1

191. (No3)
   2.0276e-07 prot_Q99735 [extracellular] + pmet_HMR_2110 [cytosol] -> 2-hydroxy-17beta-estradiol-1-S-glutathione [cytosol]
   Genes: MGST2

192. (No4)
   2.0276e-07 prot_O43708 [extracellular] + pmet_HMR_2110 [cytosol] -> 2-hydroxy-17beta-estradiol-1-S-glutathione [cytosol]
   Genes: GSTZ1

193. (No5)
   2.0276e-07 prot_P0CG30 [extracellular] + pmet_HMR_2110 [cytosol] -> 2-hydroxy-17beta-estradiol-1-S-glutathione [cytosol]
   Genes: GSTT2B

194. (No6)
   2.0276e-07 prot_P09488 [extracellular] + pmet_HMR_2110 [cytosol] -> 2-hydroxy-17beta-estradiol-1-S-glutathione [cytosol]
   Genes: GSTM1

195. (No7)
   2.0276e-07 prot_P21266 [extracellular] + pmet_HMR_2110 [cytosol] -> 2-hydroxy-17beta-estradiol-1-S-glutathione [cytosol]
   Genes: GSTM3

196. (No8)
   2.0276e-07 prot_O14880 [extracellular] + pmet_HMR_2110 [cytosol] -> 2-hydroxy-17beta-estradiol-1-S-glutathione [cytosol]
   Genes: MGST3

197. (No9)
   2.0276e-07 prot_P78417 [extracellular] + pmet_HMR_2110 [cytosol] -> 2-hydroxy-17beta-estradiol-1-S-glutathione [cytosol]
   Genes: GSTO1

198. (No10)
   2.0276e-07 prot_Q03013 [extracellular] + pmet_HMR_2110 [cytosol] -> 2-hydroxy-17beta-estradiol-1-S-glutathione [cytosol]
   Genes: GSTM4

199. (No11)
   2.0276e-07 prot_O15217 [extracellular] + pmet_HMR_2110 [cytosol] -> 2-hydroxy-17beta-estradiol-1-S-glutathione [cytosol]
   Genes: GSTA4

200. (No12)
   2.0276e-07 prot_Q9Y2Q3 [extracellular] + pmet_HMR_2110 [cytosol] -> 2-hydroxy-17beta-estradiol-1-S-glutathione [cytosol]
   Genes: GSTK1

201. (No13)
   2.0276e-07 prot_P28161 [extracellular] + pmet_HMR_2110 [cytosol] -> 2-hydroxy-17beta-estradiol-1-S-glutathione [cytosol]
   Genes: GSTM2

202. (No14)
   2.0276e-07 prot_P08263 [extracellular] + pmet_HMR_2110 [cytosol] -> 2-hydroxy-17beta-estradiol-1-S-glutathione [cytosol]
   Genes: GSTA1

203. (reversible) (No2)
   2.8935e-08 prot_P09211 [extracellular] + pmet_HMR_2106_REV [cytosol] -> 17beta-estradiol-2,3-quinone [cytosol] + GSH [cytosol]
   Genes: GSTP1

204. (reversible) (No3)
   2.8935e-08 prot_Q99735 [extracellular] + pmet_HMR_2106_REV [cytosol] -> 17beta-estradiol-2,3-quinone [cytosol] + GSH [cytosol]
   Genes: MGST2

205. (reversible) (No4)
   2.8935e-08 prot_O43708 [extracellular] + pmet_HMR_2106_REV [cytosol] -> 17beta-estradiol-2,3-quinone [cytosol] + GSH [cytosol]
   Genes: GSTZ1

206. (reversible) (No5)
   2.8935e-08 prot_P0CG30 [extracellular] + pmet_HMR_2106_REV [cytosol] -> 17beta-estradiol-2,3-quinone [cytosol] + GSH [cytosol]
   Genes: GSTT2B

207. (reversible) (No6)
   2.8935e-08 prot_P09488 [extracellular] + pmet_HMR_2106_REV [cytosol] -> 17beta-estradiol-2,3-quinone [cytosol] + GSH [cytosol]
   Genes: GSTM1

208. (reversible) (No7)
   2.8935e-08 prot_P21266 [extracellular] + pmet_HMR_2106_REV [cytosol] -> 17beta-estradiol-2,3-quinone [cytosol] + GSH [cytosol]
   Genes: GSTM3

209. (reversible) (No8)
   2.8935e-08 prot_O14880 [extracellular] + pmet_HMR_2106_REV [cytosol] -> 17beta-estradiol-2,3-quinone [cytosol] + GSH [cytosol]
   Genes: MGST3

210. (reversible) (No9)
   2.8935e-08 prot_P78417 [extracellular] + pmet_HMR_2106_REV [cytosol] -> 17beta-estradiol-2,3-quinone [cytosol] + GSH [cytosol]
   Genes: GSTO1

211. (reversible) (No10)
   2.8935e-08 prot_Q03013 [extracellular] + pmet_HMR_2106_REV [cytosol] -> 17beta-estradiol-2,3-quinone [cytosol] + GSH [cytosol]
   Genes: GSTM4

212. (reversible) (No11)
   2.8935e-08 prot_O15217 [extracellular] + pmet_HMR_2106_REV [cytosol] -> 17beta-estradiol-2,3-quinone [cytosol] + GSH [cytosol]
   Genes: GSTA4

213. (reversible) (No12)
   2.8935e-08 prot_Q9Y2Q3 [extracellular] + pmet_HMR_2106_REV [cytosol] -> 17beta-estradiol-2,3-quinone [cytosol] + GSH [cytosol]
   Genes: GSTK1

214. (reversible) (No13)
   2.8935e-08 prot_P28161 [extracellular] + pmet_HMR_2106_REV [cytosol] -> 17beta-estradiol-2,3-quinone [cytosol] + GSH [cytosol]
   Genes: GSTM2

215. (reversible) (No14)
   2.8935e-08 prot_P08263 [extracellular] + pmet_HMR_2106_REV [cytosol] -> 17beta-estradiol-2,3-quinone [cytosol] + GSH [cytosol]
   Genes: GSTA1

216. (No2)
   2.0276e-07 prot_P09211 [extracellular] + pmet_HMR_2106 [cytosol] -> 2-hydroxy-17beta-estradiol-4-S-glutathione [cytosol]
   Genes: GSTP1

217. (No3)
   2.0276e-07 prot_Q99735 [extracellular] + pmet_HMR_2106 [cytosol] -> 2-hydroxy-17beta-estradiol-4-S-glutathione [cytosol]
   Genes: MGST2

218. (No4)
   2.0276e-07 prot_O43708 [extracellular] + pmet_HMR_2106 [cytosol] -> 2-hydroxy-17beta-estradiol-4-S-glutathione [cytosol]
   Genes: GSTZ1

219. (No5)
   2.0276e-07 prot_P0CG30 [extracellular] + pmet_HMR_2106 [cytosol] -> 2-hydroxy-17beta-estradiol-4-S-glutathione [cytosol]
   Genes: GSTT2B

220. (No6)
   2.0276e-07 prot_P09488 [extracellular] + pmet_HMR_2106 [cytosol] -> 2-hydroxy-17beta-estradiol-4-S-glutathione [cytosol]
   Genes: GSTM1

221. (No7)
   2.0276e-07 prot_P21266 [extracellular] + pmet_HMR_2106 [cytosol] -> 2-hydroxy-17beta-estradiol-4-S-glutathione [cytosol]
   Genes: GSTM3

222. (No8)
   2.0276e-07 prot_O14880 [extracellular] + pmet_HMR_2106 [cytosol] -> 2-hydroxy-17beta-estradiol-4-S-glutathione [cytosol]
   Genes: MGST3

223. (No9)
   2.0276e-07 prot_P78417 [extracellular] + pmet_HMR_2106 [cytosol] -> 2-hydroxy-17beta-estradiol-4-S-glutathione [cytosol]
   Genes: GSTO1